One subsystem of Pseudomonas aeruginosa UCBPP-PA14 Glycans (ccomee/python-file), a genome-scale metabolic model of Pseudomonas aeruginosa UCBPP-PA14: 8 reactions and 5 genes.

1. 1-deoxy-D-xylulose reductoisomerase, EC 1.1.1.267
   NADPH + H+ + 1-deoxy-D-xylulose5-phosphate → NADP + 2-C-methyl-D-erythritol4-phosphate  (cytosol)
   Genes: dxr
   Note: *JAB 04/09/14 - enabling farnesylfarnesylgeraniol production for downstream ubiquinone synthesis

2. 2C-methyl-D-erythritol 2,4 cyclodiphosphate dehydratase, EC 1.17.7.1
   NADH + H+ + 2-C-methyl-D-erythritol2-4-cyclodiphosphate → H2O + NAD + 1-Hydroxy-2-methyl-2-butenyl 4-diphosphate  (cytosol)
   Genes: gcpE
   Note: *PY 06/11/14 Changed rightarrow to rightarrow *JAB 04/09/14 - enabling farnesylfarnesylgeraniol production for downstream ubiquinone synthesis

3. 1-hydroxy-2-methyl-2-(E)-butenyl 4-diphosphate reductase (dmpp), EC 1.17.1.2
   NADH + H+ + 1-Hydroxy-2-methyl-2-butenyl 4-diphosphate → H2O + NAD + DMAPP  (cytosol)
   Genes: lytB
   Note: *PY 06/11/14 Changed rightarrow to rightarrow *JAB 04/09/14 - enabling farnesylfarnesylgeraniol production for downstream ubiquinone synthesis

4. dimethylallyltranstransferase, EC 2.5.1.29
   Isopentenyldiphosphate + DMAPP → PPi + Geranyldiphosphate + H+  (cytosol)
   Genes: ispA
   Note: *JAB 04/09/14 - updated reactions to latest SEED db format (DMAPP used to be DMPP), cpd id also updated

5. Geranyltranstransferase, EC 2.5.1.1, 2.5.1.10, 2.5.1.29
   Isopentenyldiphosphate + Geranyldiphosphate → PPi + Farnesyldiphosphate + H+  (cytosol)
   Genes: ispA

6. Octaprenyl pyrophosphate synthase, EC 2.5.1.90
   5 Isopentenyldiphosphate + Farnesyldiphosphate → 5 PPi + Farnesylfarnesylgeraniol + 5 H+  (cytosol)
   Genes: ispB

7. Solanesyl diphosphate synthase, EC 2.5.1.84
   Isopentenyldiphosphate + Farnesylfarnesylgeraniol → PPi + Solanesyl diphosphate + H+  (cytosol)
   Genes: ispB
   Note: *PY 06/11/14 Changed rightarrow to rightarrow *JAB 041514 - adding ub9 synthesis (main Paeru ub)

8. 1-hydroxy-2-methyl-2-(E)-butenyl 4-diphosphate reductase (ipdp), EC 1.17.1.2
   NADH + H+ + 1-Hydroxy-2-methyl-2-butenyl 4-diphosphate → H2O + NAD + Isopentenyldiphosphate  (cytosol)
   Genes: lytB
   Note: *PY 06/11/14 Changed rightarrow to rightarrow *JAB 04/09/14 - enabling farnesylfarnesylgeraniol production for downstream ubiquinone synthesis

Subsystem: Terpenoid biosynthesis